Pathway: Biosynthesis of secondary metabolites - Paraburkholderia megapolitana (part 2 of 3)
KEGG pathway pmeg01110
Organism: Paraburkholderia megapolitana (Prokaryotes > Bacteria > Betaproteobacteria > Paraburkholderia)
Derived from the reference map by orthology, which does not show that the pathway is active here.

[C5 isoprenoid biosynthesis, non-mevalonate pathway (module M00096, partly present)]
(8) Isopentenyl diphosphate <=> Dimethylallyl diphosphate. Reaction R01123. No gene is listed for this step.

[Lysine biosynthesis, DAP aminotransferase pathway, aspartate => lysine (module M00527, partly present)]
(1) L-Aspartate <=> 4-Phospho-L-aspartate. Reaction R00480 (FNZ07_24990), as in step 1 of module M00018.
(2) 4-Phospho-L-aspartate <=> L-Aspartate 4-semialdehyde. Reaction R02291 (asd), as in step 2 of module M00018.
(3) L-Aspartate 4-semialdehyde <=> (2S,4S)-4-Hydroxy-2,3,4,5-tetrahydrodipicolinate. L-Aspartate 4-semialdehyde + Pyruvate <=> (2S,4S)-4-Hydroxy-2,3,4,5-tetrahydrodipicolinate + H2O (R10147, EC 4.3.3.7). Catalysed by 4-hydroxy-tetrahydrodipicolinate synthase: dapA (FNZ07_00025), FNZ07_04270, FNZ07_04510, dapA (FNZ07_08595), FNZ07_09880, dapA (FNZ07_20445), FNZ07_25205.
(4) (2S,4S)-4-Hydroxy-2,3,4,5-tetrahydrodipicolinate <=> 2,3,4,5-Tetrahydrodipicolinate. 2,3,4,5-Tetrahydrodipicolinate + NAD+ + H2O <=> (2S,4S)-4-Hydroxy-2,3,4,5-tetrahydrodipicolinate + NADH + H+ (R04198, EC 1.17.1.8). Catalysed by 4-hydroxy-tetrahydrodipicolinate reductase: dapB (FNZ07_15925), dapB (FNZ07_23515). Alternatively: 2,3,4,5-Tetrahydrodipicolinate + NADP+ + H2O <=> (2S,4S)-4-Hydroxy-2,3,4,5-tetrahydrodipicolinate + NADPH + H+ (R04199, EC 1.17.1.8). Catalysed by 4-hydroxy-tetrahydrodipicolinate reductase: dapB.
(5) 2,3,4,5-Tetrahydrodipicolinate <=> LL-2,6-Diaminoheptanedioate. Reaction R07613. No gene is listed for this step.
(6) LL-2,6-Diaminoheptanedioate <=> meso-2,6-Diaminoheptanedioate (R02735, EC 5.1.1.7). Catalysed by diaminopimelate epimerase: dapF (FNZ07_14060).
(7) meso-2,6-Diaminoheptanedioate <=> L-Lysine. meso-2,6-Diaminoheptanedioate <=> L-Lysine + CO2 (R00451, EC 4.1.1.20). Catalysed by diaminopimelate decarboxylase: lysA (FNZ07_31625).

[Ornithine-ammonia cycle (module M00978, partly present)]
(1) Ammonia <=> L-Glutamine. ATP + L-Glutamate + Ammonia <=> ADP + Orthophosphate + L-Glutamine (R00253, EC 6.3.1.2). Catalysed by glutamine synthetase: FNZ07_01320, FNZ07_11810, glnA (FNZ07_25595).
(2) L-Glutamine <=> Carbamoyl phosphate. 2 ATP + L-Glutamine + HCO3- + H2O <=> 2 ADP + Orthophosphate + L-Glutamate + Carbamoyl phosphate (R00575, EC 6.3.5.5). Catalysed by carbamoyl-phosphate synthase large subunit: carB (FNZ07_27060); carbamoyl-phosphate synthase small subunit: carA (FNZ07_27065).
(3) Carbamoyl phosphate <=> L-Citrulline. Carbamoyl phosphate + L-Ornithine <=> Orthophosphate + L-Citrulline (R01398, EC 2.1.3.3). Catalysed by ornithine carbamoyltransferase: argF (FNZ07_29645).
(4) L-Citrulline <=> N-(L-Arginino)succinate. ATP + L-Citrulline + L-Aspartate <=> AMP + Diphosphate + N-(L-Arginino)succinate (R01954, EC 6.3.4.5). Catalysed by argininosuccinate synthase: argG (FNZ07_08395).
(5) N-(L-Arginino)succinate <=> L-Arginine. N-(L-Arginino)succinate <=> Fumarate + L-Arginine (R01086, EC 4.3.2.1). Catalysed by argininosuccinate lyase: argH (FNZ07_12425), argH (FNZ07_18810).
(6) L-Arginine <=> CO2 + Ammonia. Reaction R13308. No gene is listed for this step.

[dTDP-L-Rha biosynthesis, Glc-1P => dTDP-L-Rha (module M00793, partly present)]
(1) D-Glucose 1-phosphate <=> dTDP-glucose. dTTP + D-Glucose 1-phosphate <=> Diphosphate + dTDP-glucose (R02328, EC 2.7.7.24). Catalysed by glucose-1-phosphate thymidylyltransferase: rfbA (FNZ07_18125).
(2) dTDP-glucose <=> dTDP-4-oxo-6-deoxy-D-glucose. dTDP-glucose <=> dTDP-4-oxo-6-deoxy-D-glucose + H2O (R06513, EC 4.2.1.46). Catalysed by dTDP-glucose 4,6-dehydratase: rfbB (FNZ07_18120), FNZ07_18195.
(3) dTDP-4-oxo-6-deoxy-D-glucose <=> dTDP-4-dehydro-beta-L-rhamnose (R06514, EC 5.1.3.13). Catalysed by dTDP-4-dehydrorhamnose 3,5-epimerase: rfbC (FNZ07_18130).
(4) dTDP-4-dehydro-beta-L-rhamnose <=> dTDP-L-rhamnose. Reaction R02777. No gene is listed for this step.

[C10-C20 isoprenoid biosynthesis, bacteria (module M00364, partly present)]
(1) Dimethylallyl diphosphate + Isopentenyl diphosphate <=> Geranyl diphosphate. Dimethylallyl diphosphate + Isopentenyl diphosphate <=> Diphosphate + Geranyl diphosphate (R01658, EC 2.5.1.1). Catalysed by farnesyl diphosphate synthase: FNZ07_06485.
(2) Geranyl diphosphate + Isopentenyl diphosphate <=> trans,trans-Farnesyl diphosphate. Geranyl diphosphate + Isopentenyl diphosphate <=> Diphosphate + trans,trans-Farnesyl diphosphate (R02003, EC 2.5.1.10). Catalysed by farnesyl diphosphate synthase: FNZ07_06485.
(3) trans,trans-Farnesyl diphosphate + Isopentenyl diphosphate <=> Geranylgeranyl diphosphate. Reaction R02061. No gene is listed for this step.

[Further reactions]
trans,trans-Farnesyl diphosphate <=> Presqualene diphosphate. 2 trans,trans-Farnesyl diphosphate <=> Diphosphate + Presqualene diphosphate (R00702, EC 2.5.1.21). Catalysed by farnesyl-diphosphate farnesyltransferase: FNZ07_32035.
Presqualene diphosphate <=> Squalene. Presqualene diphosphate + NADPH + H+ <=> Diphosphate + Squalene + NADP+ (R02872, EC 2.5.1.21). Catalysed by farnesyl-diphosphate farnesyltransferase: FNZ07_32035.
3-Oxo-OPC8-CoA <=> OPC6-CoA. OPC6-CoA + Acetyl-CoA <=> CoA + 3-Oxo-OPC8-CoA (R07891, EC 2.3.1.16). Catalysed by acetyl-CoA acyltransferase: FNZ07_22745, FNZ07_30515.
3-Oxo-OPC6-CoA <=> OPC4-CoA. OPC4-CoA + Acetyl-CoA <=> CoA + 3-Oxo-OPC6-CoA (R07895, EC 2.3.1.16). Catalysed by acetyl-CoA acyltransferase: FNZ07_22745, FNZ07_30515.
3-Oxo-OPC4-CoA <=> (+)-7-Isojasmonic acid CoA. (+)-7-Isojasmonic acid CoA + Acetyl-CoA <=> CoA + 3-Oxo-OPC4-CoA (R07899, EC 2.3.1.16). Catalysed by acetyl-CoA acyltransferase: FNZ07_22745, FNZ07_30515.
Geranylgeranyl diphosphate <=> Prephytoene diphosphate. 2 Geranylgeranyl diphosphate <=> Diphosphate + Prephytoene diphosphate (R02065, EC 2.5.1.32). Catalysed by 15-cis-phytoene synthase: FNZ07_22495.
Prephytoene diphosphate <=> 15-cis-Phytoene. Prephytoene diphosphate <=> Diphosphate + 15-cis-Phytoene (R04218, EC 2.5.1.32). Catalysed by 15-cis-phytoene synthase: FNZ07_22495.
Acetyl-CoA <=> Acetoacetyl-CoA. 2 Acetyl-CoA <=> CoA + Acetoacetyl-CoA (R00238, EC 2.3.1.16, 2.3.1.9). Catalysed by acetyl-CoA C-acetyltransferase: FNZ07_14915, FNZ07_21550, FNZ07_22330, FNZ07_22360, FNZ07_22745; acetyl-CoA acyltransferase: FNZ07_22745, FNZ07_30515.
trans-Anhydromevalonate 5-phosphate <=> Isopentenyl phosphate. trans-Anhydromevalonate 5-phosphate <=> Isopentenyl phosphate + CO2 (R12895, EC 4.1.1.126). Catalysed by flavin prenyltransferase: FNZ07_31180.
(5S,6S)-6-Amino-5-hydroxycyclohexa-1,3-diene-1-carboxylate <=> (1R,6S)-6-Amino-5-oxocyclohex-2-ene-1-carboxylate (R09707, EC 5.3.3.17). Catalysed by trans-2,3-dihydro-3-hydroxyanthranilate isomerase: FNZ07_04480.
Isochorismate <=> 2-Succinyl-5-enolpyruvyl-6-hydroxy-3-cyclohexene-1-carboxylate. Isochorismate + 2-Oxoglutarate <=> 2-Succinyl-5-enolpyruvyl-6-hydroxy-3-cyclohexene-1-carboxylate + CO2 (R08165, EC 2.2.1.9). Catalysed by 2-succinyl-5-enolpyruvyl-6-hydroxy-3-cyclohexene-1-carboxylate synthase: menD (FNZ07_07405).
Demethylmenaquinol <=> Menaquinol. Demethylmenaquinol + S-Adenosyl-L-methionine <=> Menaquinol + S-Adenosyl-L-homocysteine (R09736, EC 2.1.1.163). Catalysed by demethylmenaquinone methyltransferase / 2-methoxy-6-polyprenyl-1,4-benzoquinol methylase: ubiE.
D-Fructose 6-phosphate <=> D-Mannose 6-phosphate. D-Mannose 6-phosphate <=> D-Fructose 6-phosphate (R00772, EC 5.3.1.8). Catalysed by mannose-1-phosphate guanylyltransferase / mannose-6-phosphate isomerase: FNZ07_21820, FNZ07_22890.
D-Mannose 6-phosphate <=> D-Mannose 1-phosphate (R01818, EC 5.4.2.8). Catalysed by phosphomannomutase / phosphoglucomutase: FNZ07_18395.
D-Mannose 1-phosphate <=> GDP-mannose. GTP + D-Mannose 1-phosphate <=> Diphosphate + GDP-mannose (R00885, EC 2.7.7.13). Catalysed by mannose-1-phosphate guanylyltransferase / mannose-6-phosphate isomerase: FNZ07_21820, FNZ07_22890.
L-Galactose <=> L-Galactono-1,4-lactone. L-Galactose + NAD+ <=> L-Galactono-1,4-lactone + NADH + H+ (R07675, EC 1.1.1.122). Catalysed by D-threo-aldose 1-dehydrogenase: FNZ07_05760, FNZ07_07190.
Uroporphyrinogen III <=> Precorrin 2. 2 S-Adenosyl-L-methionine + Uroporphyrinogen III <=> 2 S-Adenosyl-L-homocysteine + Precorrin 2 (R03194, EC 2.1.1.107). Catalysed by uroporphyrin-III C-methyltransferase: cobA (FNZ07_18585); uroporphyrinogen III methyltransferase / synthase: hemDX.
Anthranilate <=> Anthraniloyl-CoA. ATP + Anthranilate + CoA <=> AMP + Diphosphate + Anthraniloyl-CoA (R00982, EC 6.2.1.32). Catalysed by 2-aminobenzoate-CoA ligase: FNZ07_03665.
Anthraniloyl-CoA <=> 2-Methylquinolin-4-ol. Anthraniloyl-CoA + 2 Malonyl-CoA <=> 2-Methylquinolin-4-ol + 3 CO2 + 3 CoA (R12049, EC 2.3.1.-). Catalysed by acyl carrier protein: FNZ07_23580, acpP (FNZ07_27505), FNZ07_28225, FNZ07_28230.
Indoleglycerol phosphate <=> Indole. Indoleglycerol phosphate <=> Indole + D-Glyceraldehyde 3-phosphate (R02340, EC 4.2.1.20). Catalysed by tryptophan synthase alpha chain: FNZ07_06135; tryptophan synthase beta chain: trpB.
L-Methionine <=> S-Adenosyl-L-methionine. Orthophosphate + Diphosphate + S-Adenosyl-L-methionine <=> ATP + L-Methionine + H2O (R00177, EC 2.5.1.6). Catalysed by S-adenosylmethionine synthetase: FNZ07_14070.
L-4-Hydroxyphenylglycine + L-Arginine + L-Serine <=> Nocardicin G. 5 ATP + 3 L-4-Hydroxyphenylglycine + L-Arginine + L-Serine + H2O <=> 5 AMP + 5 Diphosphate + Nocardicin G + L-4-Hydroxyphenylglycyl-L-arginine (R10880). Catalysed by MbtH protein: FNZ07_17525.
Phosphoenolpyruvate <=> 3-Phosphonopyruvate (R00661, EC 5.4.2.9). Catalysed by phosphoenolpyruvate phosphomutase: aepX (FNZ07_08530).
3-Phosphonopyruvate <=> Phosphonoacetaldehyde. 3-Phosphonopyruvate <=> Phosphonoacetaldehyde + CO2 (R04053, EC 4.1.1.82). Catalysed by phosphonopyruvate decarboxylase: aepY (FNZ07_08535).
L-Serine <=> O-Acetyl-L-serine. L-Serine + Acetyl-CoA <=> O-Acetyl-L-serine + CoA (R00586, EC 2.3.1.30). Catalysed by serine O-acetyltransferase: FNZ07_07595, FNZ07_08680, cysE (FNZ07_25035).
(S)-beta-Tyrosyl-[pcp] <=> (S)-3-Chloro-beta-tyrosyl-[pcp]. (S)-beta-Tyrosyl-[pcp] + FADH2 + Cl- + Oxygen + H+ <=> (S)-3-Chloro-beta-tyrosyl-[pcp] + FAD + 2 H2O (R11368, EC 1.14.19.-). Catalysed by flavin reductase: FNZ07_21825.
Prephenate <=> L-Arogenate. Oxaloacetate + L-Arogenate <=> L-Aspartate + Prephenate (R01731, EC 2.6.1.57). Catalysed by aromatic-amino-acid transaminase: FNZ07_20055.
(R)-2-Aza-beta-tyrosyl-[pcp] <=> (R)-2-Aza-3-chloro-beta-tyrosyl-[pcp]. (R)-2-Aza-beta-tyrosyl-[pcp] + FADH2 + Cl- + Oxygen + H+ <=> (R)-2-Aza-3-chloro-beta-tyrosyl-[pcp] + FAD + 2 H2O (R11393, EC 1.14.19.-). Catalysed by flavin reductase: FNZ07_21825.
L-Arogenate <=> L-Phenylalanine. L-Arogenate <=> L-Phenylalanine + H2O + CO2 (R00691, EC 4.2.1.51, 4.2.1.91). Catalysed by cyclohexadienyl dehydratase: FNZ07_33140; chorismate mutase / prephenate dehydratase: FNZ07_10065, pheA.
L-Glutamate + L-Cysteine => gamma-L-Glutamyl-L-cysteine. ATP + L-Glutamate + L-Cysteine <=> ADP + Orthophosphate + gamma-L-Glutamyl-L-cysteine (R00894, EC 6.3.2.2). Catalysed by glutamate---cysteine ligase: FNZ07_03445, gshA (FNZ07_15225), FNZ07_33450.
L-Histidine => Hercynine. L-Histidine + 3 S-Adenosyl-L-methionine + H+ <=> Hercynine + 3 S-Adenosyl-L-homocysteine (R01169, EC 2.1.1.44). Catalysed by L-histidine Nalpha-methyltransferase: egtD (FNZ07_04790).
trans,trans-Farnesyl diphosphate <=> di-trans,poly-cis-Undecaprenyl diphosphate. trans,trans-Farnesyl diphosphate + 8 Isopentenyl diphosphate <=> di-trans,poly-cis-Undecaprenyl diphosphate + 8 Diphosphate (R06447, EC 2.5.1.31). Catalysed by undecaprenyl diphosphate synthase: uppS (FNZ07_24705).
trans,trans-Farnesyl diphosphate <=> all-trans-Octaprenyl diphosphate. trans,trans-Farnesyl diphosphate + 5 Isopentenyl diphosphate <=> all-trans-Octaprenyl diphosphate + 5 Diphosphate (R09248, EC 2.5.1.90). Catalysed by octaprenyl-diphosphate synthase: FNZ07_30775.
S-Farnesyl protein <=> Protein C-terminal S-farnesyl-L-cysteine. S-Farnesyl protein + H2O <=> Protein C-terminal S-farnesyl-L-cysteine + Peptide (R09845, EC 3.4.24.84). Catalysed by STE24 endopeptidase: FNZ07_27810.
Acyl-carrier protein + Malonyl-CoA <=> Malonyl-[acyl-carrier protein]. Malonyl-CoA + Acyl-carrier protein <=> CoA + Malonyl-[acyl-carrier protein] (R01626, EC 2.3.1.39). Catalysed by [acyl-carrier-protein] S-malonyltransferase: fabD (FNZ07_27520).
Acetyl-CoA <=> Malonyl-CoA. ATP + Acetyl-CoA + HCO3- <=> ADP + Orthophosphate + Malonyl-CoA (R00742, EC 6.4.1.2). Catalysed by acetyl-CoA carboxylase, biotin carboxylase subunit: FNZ07_17100, accC (FNZ07_30660); acetyl-CoA carboxylase carboxyl transferase subunit alpha: FNZ07_25000; acetyl-CoA carboxylase carboxyl transferase subunit beta: FNZ07_06140; acetyl-CoA carboxylase biotin carboxyl carrier protein: FNZ07_17105, FNZ07_30655.
Acetaldehyde <=> Acetate. Acetaldehyde + NAD+ + H2O <=> Acetate + NADH + H+ (R00710, EC 1.2.1.3). Catalysed by aldehyde dehydrogenase (NAD+): FNZ07_02345, FNZ07_13335, FNZ07_16440, FNZ07_18880.
Acetate <=> Acetyl-CoA. ATP + Acetate + CoA <=> AMP + Diphosphate + Acetyl-CoA (R00235, EC 6.2.1.1). Catalysed by acetyl-CoA synthetase: FNZ07_00830, acs (FNZ07_20150).
Propanoyl-CoA + Acetyl-CoA <=> 2-Methylacetoacetyl-CoA. Propanoyl-CoA + Acetyl-CoA <=> CoA + 2-Methylacetoacetyl-CoA (R00927, EC 2.3.1.16). Catalysed by acetyl-CoA acyltransferase: FNZ07_22745, FNZ07_30515.
cis-beta-D-Glucosyl-2-hydroxycinnamate <=> cis-2-Hydroxycinnamate. cis-beta-D-Glucosyl-2-hydroxycinnamate + H2O <=> cis-2-Hydroxycinnamate + D-Glucose (R04998, EC 3.2.1.21). Catalysed by beta-glucosidase: FNZ07_05815; beta-glucosidase: FNZ07_16935.
Acetaldehyde <=> Acetate. Acetaldehyde + NADP+ + H2O <=> Acetate + NADPH + H+ (R00711, EC 1.2.1.-). Catalysed by aldehyde dehydrogenase: FNZ07_13740.
Malonyl-CoA <=> Dodecanoyl-[acyl-carrier protein]. Malonyl-CoA + Acetyl-CoA <=> Dodecanoyl-[acyl-carrier protein] (R11671). Catalysed by 3-oxoacyl-[acyl-carrier protein] reductase: FNZ07_03820, FNZ07_12145, FNZ07_16855, FNZ07_18875, FNZ07_19470, FNZ07_21560, FNZ07_23590, fabG (FNZ07_27515), fabG (FNZ07_28175), FNZ07_28395, FNZ07_32435; enoyl-[acyl-carrier protein] reductase I: fabI (FNZ07_24970); [acyl-carrier-protein] S-malonyltransferase: fabD.
4-Hydroxybenzoyl-CoA <=> 4-Hydroxybenzoate. 4-Hydroxybenzoyl-CoA + H2O <=> 4-Hydroxybenzoate + CoA (R01301, EC 3.1.2.23). Catalysed by 4-hydroxybenzoyl-CoA thioesterase: FNZ07_03655.
L-Aspartate <=> Oxaloacetate. L-Aspartate + 2-Oxoglutarate <=> Oxaloacetate + L-Glutamate (R00355, EC 2.6.1.1). Catalysed by aspartate aminotransferase: FNZ07_05575.
Pyruvate <=> Phosphoenolpyruvate. ATP + Pyruvate + H2O <=> AMP + Phosphoenolpyruvate + Orthophosphate (R00199, EC 2.7.9.2). Catalysed by pyruvate, water dikinase: ppsA (FNZ07_24640).
Pyruvate <=> Phosphoenolpyruvate. ATP + Pyruvate <=> ADP + Phosphoenolpyruvate (R00200, EC 2.7.1.40). Catalysed by pyruvate kinase: pyk (FNZ07_29975).
Pyruvate <=> Acetyl-CoA. Pyruvate + CoA + NAD+ <=> Acetyl-CoA + CO2 + NADH + H+ (R00209, EC 1.2.1.104). Catalysed by pyruvate dehydrogenase E1 component: mdeB (FNZ07_17350), aceE (FNZ07_25430); dihydrolipoyl dehydrogenase: lpdA; pyruvate dehydrogenase E2 component (dihydrolipoyllysine-residue acetyltransferase): aceF (FNZ07_25425).
Oxaloacetate <=> Phosphoenolpyruvate. GTP + Oxaloacetate <=> GDP + Phosphoenolpyruvate + CO2 (R00431, EC 4.1.1.32). Catalysed by phosphoenolpyruvate carboxykinase (GTP): FNZ07_13830.
Oxaloacetate <=> Phosphoenolpyruvate. ITP + Oxaloacetate <=> IDP + Phosphoenolpyruvate + CO2 (R00726, EC 4.1.1.32). Catalysed by phosphoenolpyruvate carboxykinase (GTP): FNZ07_13830.
4-Coumarate <=> 4-Hydroxystyrene. 4-Coumarate <=> 4-Hydroxystyrene + CO2 (R02952, EC 4.1.1.102). Catalysed by flavin prenyltransferase: FNZ07_31180.
Sinapyl alcohol <=> Syringyl lignin (R03919, EC 1.11.1.21). Catalysed by catalase-peroxidase: katG (FNZ07_23280).
(S)-4-Hydroxymandelate <=> 4-Hydroxyphenylglyoxylate. (S)-4-Hydroxymandelate + Oxygen <=> 4-Hydroxyphenylglyoxylate + Hydrogen peroxide (R06633, EC 1.1.3.46). Catalysed by 4-hydroxymandelate oxidase: FNZ07_25555.
4-Hydroxyphenylglyoxylate <=> L-4-Hydroxyphenylglycine. 4-Hydroxyphenylglyoxylate + L-Tyrosine <=> L-4-Hydroxyphenylglycine + 3-(4-Hydroxyphenyl)pyruvate (R06626, EC 2.6.1.103). Catalysed by (S)-3,5-dihydroxyphenylglycine transaminase: FNZ07_11715.
L-Tyrosine <=> 3-(4-Hydroxyphenyl)pyruvate. L-Tyrosine + 2-Oxoglutarate <=> 3-(4-Hydroxyphenyl)pyruvate + L-Glutamate (R00734, EC 2.6.1.1, 2.6.1.57, 2.6.1.9). Catalysed by aspartate aminotransferase: FNZ07_05575; histidinol-phosphate aminotransferase: FNZ07_15525, FNZ07_27985, FNZ07_31400; aromatic-amino-acid transaminase: FNZ07_20055.
Coniferyl alcohol <=> Guaiacyl lignin (R02596, EC 1.11.1.21). Catalysed by catalase-peroxidase: katG.
4-Coumaryl alcohol <=> p-Hydroxyphenyl lignin (R04007, EC 1.11.1.21). Catalysed by catalase-peroxidase: katG.
Dimethylallyl diphosphate <=> tRNA containing 6-isopentenyladenosine. Dimethylallyl diphosphate + tRNA adenine <=> Diphosphate + tRNA containing 6-isopentenyladenosine (R01122, EC 2.5.1.75). Catalysed by tRNA dimethylallyltransferase: miaA (FNZ07_16420).
Dimethylallyl diphosphate <=> 1-Hydroxy-2-methyl-2-butenyl 4-diphosphate. Dimethylallyl diphosphate + 2 Oxidized ferredoxin + H2O <=> 1-Hydroxy-2-methyl-2-butenyl 4-diphosphate + 2 Reduced ferredoxin + 2 H+ (R08210, EC 1.17.7.4). Catalysed by 4-hydroxy-3-methylbut-2-en-1-yl diphosphate reductase: ispH.
Menaquinone <=> Menaquinol. Menaquinone + H+ + NADH <=> Menaquinol + NAD+ (R02964, EC 1.6.5.2). Catalysed by NAD(P)H dehydrogenase (quinone): FNZ07_07050; NAD(P)H dehydrogenase (quinone): wrbA (FNZ07_26885); NAD(P)H dehydrogenase (quinone): FNZ07_06770, FNZ07_08895, FNZ07_10415, FNZ07_10775.
Phylloquinol <=> Phylloquinone. Phylloquinone + NADH + H+ <=> Phylloquinol + NAD+ (R03816, EC 1.6.5.2). Catalysed by NAD(P)H dehydrogenase (quinone): FNZ07_07050; NAD(P)H dehydrogenase (quinone): wrbA; NAD(P)H dehydrogenase (quinone): FNZ07_06770, FNZ07_08895, FNZ07_10415, FNZ07_10775.
L-Valine <=> 3-Methyl-2-oxobutanoic acid. L-Valine + Pyruvate <=> 3-Methyl-2-oxobutanoic acid + L-Alanine (R01215, EC 2.6.1.66). Catalysed by alanine-synthesizing transaminase: FNZ07_22155.
L-Valine <=> 3-Methyl-2-oxobutanoic acid. L-Valine + H2O + NAD+ <=> 3-Methyl-2-oxobutanoic acid + Ammonia + NADH + H+ (R01434, EC 1.4.1.9). Catalysed by leucine dehydrogenase: FNZ07_06550.
L-Isoleucine <=> (S)-3-Methyl-2-oxopentanoic acid. L-Isoleucine + NAD+ + H2O <=> (S)-3-Methyl-2-oxopentanoic acid + Ammonia + NADH + H+ (R02196, EC 1.4.1.9). Catalysed by leucine dehydrogenase: FNZ07_06550.
2-Oxoglutarate <=> Succinyl-CoA. 2-Oxoglutarate + CoA + NAD+ <=> Succinyl-CoA + CO2 + NADH + H+ (R08549, EC 1.2.1.105). Catalysed by 2-oxoglutarate dehydrogenase E1 component: FNZ07_21375; dihydrolipoyl dehydrogenase: lpdA; 2-oxoglutarate dehydrogenase E2 component (dihydrolipoamide succinyltransferase): odhB (FNZ07_21380).
L-Glutamate <=> 2-Oxoglutarate. 2 L-Glutamate + NADP+ <=> L-Glutamine + 2-Oxoglutarate + NADPH + H+ (R00114, EC 1.4.1.13). Catalysed by glutamate synthase (NADPH) large chain: FNZ07_31555; glutamate synthase (NADPH) small chain: FNZ07_31550.
L-Glutamate <=> L-Glutamyl 5-phosphate. ATP + L-Glutamate <=> ADP + L-Glutamyl 5-phosphate (R00239, EC 2.7.2.11). Catalysed by glutamate 5-kinase: FNZ07_30755.
L-Glutamate <=> N-Acetyl-L-glutamate. Acetyl-CoA + L-Glutamate <=> CoA + N-Acetyl-L-glutamate (R00259, EC 2.3.1.1). Catalysed by glutamate N-acetyltransferase / amino-acid N-acetyltransferase: argJ (FNZ07_30830); amino-acid N-acetyltransferase: FNZ07_25630.
N-Acetyl-L-glutamate <=> N-Acetyl-L-glutamate 5-phosphate. ATP + N-Acetyl-L-glutamate <=> ADP + N-Acetyl-L-glutamate 5-phosphate (R02649, EC 2.7.2.8). Catalysed by acetylglutamate kinase: argB (FNZ07_14005).
L-Glutamate + L-Aspartate 4-semialdehyde <=> 2-Oxoglutarate + L-2,4-Diaminobutanoate (R06977, EC 2.6.1.76). Catalysed by diaminobutyrate-2-oxoglutarate transaminase: ectB (FNZ07_19525), FNZ07_22635.
Uroporphyrinogen I <=> Coproporphyrinogen I. Uroporphyrinogen I <=> Coproporphyrinogen I + 4 CO2 (R04972, EC 4.1.1.37). Catalysed by uroporphyrinogen decarboxylase: FNZ07_33135.
Protoporphyrin <=> Magnesium protoporphyrin. ATP + Protoporphyrin + Magnesium cation + H2O <=> ADP + Orthophosphate + Magnesium protoporphyrin + 2 H+ (R03877, EC 6.6.1.1). Catalysed by magnesium chelatase subunit I: FNZ07_10850.
Heme <=> Heme O. Heme + H2O + trans,trans-Farnesyl diphosphate <=> Heme O + Diphosphate (R07411, EC 2.5.1.141). Catalysed by heme o synthase: FNZ07_15355.
Heme O <=> Heme A. Heme O + H2O + 2 Acceptor <=> Heme A + 2 Reduced acceptor (R07412, EC 1.17.99.9). Catalysed by heme a synthase: FNZ07_15350.
Heme <=> Biliverdin-IX-delta. Heme + 3 Reduced acceptor + 3 Oxygen <=> Biliverdin-IX-delta + CO + Fe2+ + 3 Acceptor + 3 H2O (R11816, EC 1.14.99.58). Catalysed by heme oxygenase (biliverdin-IX-beta and delta-forming): FNZ07_14300.
3-Phospho-D-glycerate <=> 3-Phospho-D-glyceroyl phosphate. ATP + 3-Phospho-D-glycerate <=> ADP + 3-Phospho-D-glyceroyl phosphate (R01512, EC 2.7.2.3). Catalysed by phosphoglycerate kinase: FNZ07_29980.
3-Phospho-D-glycerate <=> 3-Phosphonooxypyruvate. 3-Phospho-D-glycerate + NAD+ <=> 3-Phosphonooxypyruvate + NADH + H+ (R01513, EC 1.1.1.95). Catalysed by D-3-phosphoglycerate dehydrogenase / 2-oxoglutarate reductase: FNZ07_13825, FNZ07_18355, FNZ07_29155.
L-Serine <=> Pyruvate. L-Serine <=> Pyruvate + Ammonia (R00220, EC 4.3.1.17, 4.3.1.19). Catalysed by L-serine dehydratase: FNZ07_10075, FNZ07_33085; threonine dehydratase: FNZ07_05510, FNZ07_22435, ilvA (FNZ07_30600); L-serine/L-threonine ammonia-lyase: FNZ07_21170.
L-Serine <=> O-Phospho-L-serine. O-Phospho-L-serine + H2O <=> L-Serine + Orthophosphate (R00582, EC 3.1.3.3). Catalysed by phosphoserine phosphatase: serB (FNZ07_19565), serB (FNZ07_22375); phosphoserine / homoserine phosphotransferase: thrH.
O-Phospho-L-serine <=> 3-Phosphonooxypyruvate. O-Phospho-L-serine + 2-Oxoglutarate <=> 3-Phosphonooxypyruvate + L-Glutamate (R04173, EC 2.6.1.52). Catalysed by phosphoserine aminotransferase: serC (FNZ07_23015), serC (FNZ07_27995), serC (FNZ07_30235).
L-Cystathionine <=> L-Homocysteine. L-Cystathionine + H2O <=> L-Homocysteine + Ammonia + Pyruvate (R01286, EC 4.4.1.13). Catalysed by cysteine-S-conjugate beta-lyase: metC (FNZ07_12235), FNZ07_22370; cysteine-S-conjugate beta-lyase: FNZ07_03455.
L-Homocysteine <=> L-Methionine. 5-Methyltetrahydrofolate + L-Homocysteine <=> Tetrahydrofolate + L-Methionine (R00946, EC 2.1.1.13). Catalysed by 5-methyltetrahydrofolate--homocysteine methyltransferase: metH (FNZ07_14975), FNZ07_14980.
2-(2'-Methylthio)ethylmalic acid <=> 3-(2'-Methylthio)ethylmalic acid (R08620, EC 4.2.1.170). Catalysed by 3-isopropylmalate/(R)-2-methylmalate dehydratase large subunit: leuC.
2-Oxo-5-methylthiopentanoic acid <=> Homomethionine. 2-Oxo-5-methylthiopentanoic acid + L-Amino acid <=> Homomethionine + 2-Oxo acid (R08622, EC 2.6.1.-). Catalysed by branched-chain amino acid aminotransferase: FNZ07_29995.
L-Homocysteine <=> L-Methionine. 5-Methyltetrahydropteroyltri-L-glutamate + L-Homocysteine <=> Tetrahydropteroyltri-L-glutamate + L-Methionine (R04405, EC 2.1.1.14). Catalysed by 5-methyltetrahydropteroyltriglutamate--homocysteine methyltransferase: metE (FNZ07_28905), metE (FNZ07_28915).
D-Glycerate <=> 2-Phospho-D-glycerate. D-Glycerate + ATP <=> 2-Phospho-D-glycerate + ADP (R08572, EC 2.7.1.165). Catalysed by glycerate 2-kinase: FNZ07_22535.
2-Phospho-D-glycerate <=> Phosphoenolpyruvate. 2-Phospho-D-glycerate <=> Phosphoenolpyruvate + H2O (R00658, EC 4.2.1.11). Catalysed by enolase 1/2/3: FNZ07_25265.
2-Phospho-D-glycerate <=> 3-Phospho-D-glycerate (R01518, EC 5.4.2.11). Catalysed by 2,3-bisphosphoglycerate-dependent phosphoglycerate mutase: gpmA (FNZ07_15260); 2,3-bisphosphoglycerate-dependent phosphoglycerate mutase: FNZ07_16080.
Ammonia <=> L-Glutamine. L-Glutamine + H2O <=> L-Glutamate + Ammonia (R00256, EC 3.5.1.2, 6.3.5.5). Catalysed by glutaminase: FNZ07_00805; carbamoyl-phosphate synthase large subunit: carB; carbamoyl-phosphate synthase small subunit: carA.
L-Proline <=> (S)-1-Pyrroline-5-carboxylate. L-Proline + NAD+ <=> (S)-1-Pyrroline-5-carboxylate + NADH + H+ (R01248, EC 1.5.1.2). Catalysed by pyrroline-5-carboxylate reductase: FNZ07_16275.
L-Proline <=> (S)-1-Pyrroline-5-carboxylate. L-Proline + NADP+ <=> (S)-1-Pyrroline-5-carboxylate + NADPH + H+ (R01251, EC 1.5.1.2). Catalysed by pyrroline-5-carboxylate reductase: FNZ07_16275.
L-Proline <=> (S)-1-Pyrroline-5-carboxylate. L-Proline + Quinone <=> (S)-1-Pyrroline-5-carboxylate + Hydroquinone (R01253, EC 1.5.5.2). Catalysed by RHH-type transcriptional regulator, proline utilization regulon repressor / proline dehydrogenase / delta 1-pyrroline-5-carboxylate dehydrogenase: putA (FNZ07_33110).
ATP + Glycerol <=> ADP + sn-Glycerol 3-phosphate (R00847, EC 2.7.1.30). Catalysed by glycerol kinase: glpK (FNZ07_30350).
Links 1-Acylglycerol and Glycerol. 1-Acylglycerol + H2O <=> Glycerol + Fatty acid (R01351, EC 3.1.1.23). Catalysed by acylglycerol lipase: FNZ07_27905.
Links D-Glyceraldehyde and D-Glycerate. D-Glyceraldehyde + NAD+ + H2O <=> D-Glycerate + NADH + H+ (R01752, EC 1.2.1.3). Catalysed by aldehyde dehydrogenase (NAD+): FNZ07_02345, FNZ07_13335, FNZ07_16440, FNZ07_18880.
Links Triacylglycerol and 1,2-Diacyl-sn-glycerol. Triacylglycerol + H2O <=> 1,2-Diacyl-sn-glycerol + Fatty acid (R02250, EC 3.1.1.3). Catalysed by triacylglycerol lipase: FNZ07_10785, FNZ07_25660.
Phosphatidate <=> CDP-diacylglycerol. CDP-diacylglycerol + H2O <=> CMP + Phosphatidate (R01797, EC 3.6.1.26). Catalysed by CDP-diacylglycerol pyrophosphatase: FNZ07_01090.
CDP-diacylglycerol <=> Phosphatidylserine. CDP-diacylglycerol + L-Serine <=> CMP + Phosphatidylserine (R01800, EC 2.7.8.8). Catalysed by CDP-diacylglycerol---serine O-phosphatidyltransferase: FNZ07_10455, pssA (FNZ07_19715).
Phosphatidylserine <=> Phosphatidylethanolamine. Phosphatidylserine <=> Phosphatidylethanolamine + CO2 (R02055, EC 4.1.1.65). Catalysed by phosphatidylserine decarboxylase: FNZ07_19710.
Phosphatidate <=> CDP-diacylglycerol. CTP + Phosphatidate <=> Diphosphate + CDP-diacylglycerol (R01799, EC 2.7.7.41). Catalysed by phosphatidate cytidylyltransferase: FNZ07_05105, FNZ07_24700.
Phosphatidate <=> 1-Acyl-sn-glycerol 3-phosphate. Phosphatidate + CoA <=> 1-Acyl-sn-glycerol 3-phosphate + Acyl-CoA (R02241, EC 2.3.1.51). Catalysed by 1-acyl-sn-glycerol-3-phosphate acyltransferase: FNZ07_18100, FNZ07_30435.
Phosphatidylcholine <=> 1,2-Diacyl-sn-glycerol. Phosphatidylcholine + H2O <=> 1,2-Diacyl-sn-glycerol + Choline phosphate (R01312, EC 3.1.4.3). Catalysed by phospholipase C: FNZ07_01385, FNZ07_01390, FNZ07_02845, FNZ07_03745, FNZ07_04655, FNZ07_05350, FNZ07_12495, FNZ07_14420, FNZ07_17795, FNZ07_26510.
1,2-Diacyl-sn-glycerol <=> Phosphatidate. ATP + 1,2-Diacyl-sn-glycerol <=> ADP + Phosphatidate (R02240, EC 2.7.1.107). Catalysed by diacylglycerol kinase (ATP): FNZ07_19660.
Phosphatidylethanolamine <=> 1,2-Diacyl-sn-glycerol. Phosphatidylethanolamine + H2O <=> 1,2-Diacyl-sn-glycerol + Ethanolamine phosphate (R02052, EC 3.1.4.3). Catalysed by phospholipase C: FNZ07_01385, FNZ07_01390, FNZ07_02845, FNZ07_03745, FNZ07_04655, FNZ07_05350, FNZ07_12495, FNZ07_14420, FNZ07_17795, FNZ07_26510.
ADP <=> ATP. ATP + NDP <=> ADP + Nucleoside triphosphate (R00331, EC 2.7.4.6). Catalysed by nucleoside-diphosphate kinase: FNZ07_25185.
